One subsystem of AGORA2 Staphylococcus aureus M1291, a genome-scale metabolic model of Staphylococcus aureus M1291, version 2.01: 33 reactions and 26 genes.

- 2-methylbutanoyl-CoA(4-) + dihydrolipoamide <=> S-(2-Methylbutanoyl)-dihydrolipoamide + CoA in the cytosol. (S)-2-methylbutanoyl-CoA:enzyme N6-(dihydrolipoyl)lysine S-(2-methylbutanoyl)transferase (EC 2.3.1.168), encoded by U7M_RS11055.
- dihydrolipoamide + Isovaleryl-CoA <=> S-(2-Methylbutanoyl)-dihydrolipoamide + CoA in the cytosol. 3-methylbutanoyl-CoA:enzyme N6-(dihydrolipoyl)lysine (EC 2.3.1.168), encoded by U7M_RS11055.
- 2-Methyl-1-hydroxybutyl-TPP + lipoamide <=> S-(2-Methylbutanoyl)-dihydrolipoamide + Thiamine diphosphate in the cytosol. LPAMMBT2 (EC 1.2.4.4), encoded by U7M_RS11065 and U7M_RS11060.
- 3-methyl-2-oxobutanoate + H+ + Thiamine diphosphate => 2-Methyl-1-hydroxypropyl-TPP + CO2 in the cytosol. Branched-chain alpha-keto acid dehydrogenase, E1 component, beta subunit (EC 1.2.4.4), encoded by U7M_RS11060 and U7M_RS11065.
- 2-Methyl-1-hydroxypropyl-TPP + lipoamide <=> S-(2-Methylpropanoyl)-dihydrolipoamide + Thiamine diphosphate in the cytosol. LPAMMPT (EC 1.2.4.4), encoded by U7M_RS11060 and U7M_RS11065.
- dihydrolipoamide + isobutyryl-CoA(4-) <=> S-(2-Methylpropanoyl)-dihydrolipoamide + CoA in the cytosol. 2-methylpropanoyl-coa[c]:enzyme N6-(dihydrolipoyl)lysine (EC 2.3.1.168), encoded by U7M_RS11055.
- 3-methyl-2-oxopentanoate + H+ + Thiamine diphosphate => 2-Methyl-1-hydroxybutyl-TPP + CO2 in the cytosol. 3 methyl 2 oxopentanoate decarboxylase (EC 1.2.4.4), encoded by U7M_RS11060 and U7M_RS11065.
- 4-methyl-2-oxopentanoate + H+ + Thiamine diphosphate => 3-Methyl-1-hydroxybutyl-TPP + CO2 in the cytosol. 4-methyl-2-oxopentanoate decarboxylase (EC 1.2.4.4), encoded by U7M_RS11060 and U7M_RS11065.
- 3-Methyl-1-hydroxybutyl-TPP + lipoamide <=> S-(3-Methylbutanoyl)-dihydrolipoamide + Thiamine diphosphate in the cytosol. LPAMMBT (EC 1.2.4.4), encoded by U7M_RS11060 and U7M_RS11065.
- 2-Oxobutanoate + Hydroxy ethyl Thiamin diphosphate <=> (S)-2-Aceto-2-hydroxybutanoate + Thiamine diphosphate in the cytosol. (S)-2-Aceto-2-hydroxybutanoate pyruvate-lyase (carboxylating) (EC 2.2.1.6), encoded by 1158484.3.1938_6.peg or 1158484.3.1939_7.peg.
- (S)-2-Aceto-2-hydroxybutanoate <=> (R)-3-Hydroxy-3-methyl-2-oxopentanoate in the cytosol. (S)-2-Aceto-2-hydroxybutanoate isomerase (EC 1.1.1.86, 5.4.99.3), encoded by U7M_RS13790.
- (R)-2,3-Dihydroxy-3-methylpentanoate + NADP+ <=> (R)-3-Hydroxy-3-methyl-2-oxopentanoate + H+ + NADPH in the cytosol. (R)-2,3-Dihydroxy-3-methylpentanoate:NADP+ oxidoreductase (EC 1.1.1.86), encoded by U7M_RS13790.
- (S)-2-Aceto-2-hydroxybutanoate + H+ + NADPH <=> (R)-2,3-Dihydroxy-3-methylpentanoate + NADP+ in the cytosol. ketol-acid reductoisomerase (2-Acetolactate) (EC 1.1.1.86), encoded by 1158484.3.1940.peg.
- (R)-2,3-Dihydroxy-3-methylpentanoate => 3-methyl-2-oxopentanoate + H2O in the cytosol. Dihydroxy-acid dehydratase (2,3-dihydroxy-3-methylpentanoate) (EC 4.2.1.9), encoded by 1158484.3.1937.peg.
- 2-Oxoglutarate + L-isoleucine <=> 3-methyl-2-oxopentanoate + L-glutamate in the cytosol. Isoleucine Transaminase (EC 2.6.1.42), encoded by 1158484.3.475_18.peg.
- 2-Oxoglutarate + L-leucine <=> 4-methyl-2-oxopentanoate + L-glutamate in the cytosol. Leucine Transaminase (EC 2.6.1.42, 2.6.1.6, 2.6.1.67), encoded by 1158484.3.475_18.peg.
- 2-Oxoglutarate + L-valine <=> 3-methyl-2-oxobutanoate + L-glutamate in the cytosol. Valine Transaminase (EC 2.6.1.42, 2.6.1.6), encoded by 1158484.3.475_18.peg.
- 3-Carboxy-3-hydroxy-4-methylpentanoate + CoA + H+ <=> 3-methyl-2-oxobutanoate + Acetyl-CoA + H2O in the cytosol. 3-methyl-2-oxobutanoate synthase (EC 2.3.3.13, 4.1.3.12), encoded by 1158484.3.1941.peg.
- H+ + Pyruvate + Thiamine diphosphate => CO2 + Hydroxy ethyl Thiamin diphosphate in the cytosol. pyruvatethiamin diphosphate acetaldehydetransferase (EC 2.2.1.6), encoded by U7M_RS04700 or (U7M_RS13785 and U7M_RS13780) or U7M_RS14575 or (U7M_RS08825 and U7M_RS08820).
- (S)-2-Acetolactate + Thiamine diphosphate <=> Hydroxy ethyl Thiamin diphosphate + Pyruvate in the cytosol. 2-Acetolactate pyruvate-lyase (carboxylating) (EC 2.2.1.6), encoded by 1158484.3.1938_6.peg or 1158484.3.1939_7.peg.
- S-Acetyldihydrolipoamide + Thiamine diphosphate => Hydroxy ethyl Thiamin diphosphate + lipoamide in the cytosol. Lipoamide synthase (EC 1.2.4.1), encoded by U7M_RS08825 and U7M_RS08820.
- 2 2-methylbutanoyl-CoA(4-) + O2 => 2 2-methylcrotonoyl-CoA(4-) + 2 H2O in the cytosol. (S)-2-methylbutanoyl-CoA:oxygen 2,3-oxidoreductase (EC 1.3.8.1), encoded by U7M_RS04635 or U7M_RS14940.
- (R)-2,3-Dihydroxy-3-methylbutanoate => 3-methyl-2-oxobutanoate + H2O in the cytosol. dihydroxy-acid dehydratase (2,3-dihydroxy-3-methylbutanoate) (EC 4.2.1.9), encoded by 1158484.3.1937.peg.
- 3-hydroxy-2-methylpropanoate + NAD+ => 2-methyl-3-oxopropanoate + H+ + NADH in the cytosol. 3 hydroxyisobutyrate dehydrogenase (EC 1.1.1.31), encoded by U7M_RS04910 or U7M_RS15245.
- D-erythro-3-Methylmalate + NAD+ => 2-Oxobutanoate + CO2 + NADH in the cytosol. (2R,3S)-3-methylmalate:NAD+ oxidoreductase, encoded by 1158484.3.1942.peg.
- 3-Carboxy-2-hydroxy-4-methylpentanoate + NAD+ <=> 3-Carboxy-4-methyl-2-oxopentanoate + H+ + NADH in the cytosol. 3-isopropylmalate dehydrogenase (EC 1.1.1.85), encoded by 1158484.3.1942.peg.
- 3-Carboxy-4-methyl-2-oxopentanoate + H+ => 4-methyl-2-oxopentanoate + CO2 in the cytosol. 2-Oxo-4-methyl-3-carboxypentanoate decarboxylation (EC 1.1.1.85), no gene assigned.
- 3-Carboxy-2-hydroxy-4-methylpentanoate <=> 2-Isopropylmaleate + H2O in the cytosol. 3-isopropylmalate dehydratase (EC 4.2.1.33), encoded by 1158484.3.1943_15.peg or 1158484.3.1944_16.peg.
- 2-Isopropylmaleate + H2O <=> 3-Carboxy-3-hydroxy-4-methylpentanoate in the cytosol. 2-isopropylmalate hydratase (EC 4.2.1.33), encoded by 1158484.3.1943_15.peg or 1158484.3.1944_16.peg.
- (R)-2,3-Dihydroxy-3-methylbutanoate + NADP+ <=> (S)-2-Acetolactate + H+ + NADPH in the cytosol. ketol-acid reductoisomerase (2,3-dihydroxy-3-methylbutanoate) (EC 1.1.1.86), encoded by 1158484.3.1940.peg.
- (S)-2-Acetolactate <=> 2-Oxo-3-hydroxyisovalerate in the cytosol. (S)-2-Acetolactate isomerase (EC 5.4.99.3, 1.1.1.86), encoded by 1158484.3.1940.peg.
- (R)-2,3-Dihydroxy-3-methylbutanoate + NADP+ <=> 2-Oxo-3-hydroxyisovalerate + H+ + NADPH in the cytosol. ketol-acid reductoisomerase (2,3-dihydroxy-3-methylbutanoate) (EC 1.1.1.86), encoded by 1158484.3.1940.peg.
- 2-methylacetoacetyl-CoA(4-) + CoA => Acetyl-CoA + Propanoyl-CoA in the cytosol. 2-Methylacetyl-CoA thiolase (EC 2.3.1.16), encoded by U7M_RS06550 or U7M_RS05505 or U7M_RS04905.

Subsystem: Valine, leucine, and isoleucine metabolism